guanosine deoxyribonucleotides de novo biosynthesis II in an organism or community that the file does not name
Subsystem of GCA_001729785.1 (dienerlab/2026_strain_course), a genome-scale metabolic model of an organism or community that the file does not name. It holds 21 reactions and 7 genes.

reaction | equation | compartment | EC | gene rule | PMID
ATP:2'-deoxy-5-hydroxymethylcytidine-5'-diphosphate phosphotransferase | ATP + 2'-Deoxy-5-hydroxymethylcytidine-5'-diphosphate <=> ADP + 2'-Deoxy-5-hydroxymethylcytidine-5'-triphosphate | cytosol | 2.7.4.6 | CP017183_1_1001 or CP017183_1_3125 | -
ATP:UDP phosphotransferase | ATP + UDP <=> ADP + UTP | cytosol | 2.7.4.6 | CP017183_1_1001 or CP017183_1_3125 | -
Anaerobic Uridine desoxribonucleotide-triphosphate reductase | H+ + UTP + Formate => H2O + CO2 + dUTP | cytosol | 1.1.98.6 | CP017183_1_466 | -
ATP:dUDP phosphotransferase | ATP + dUDP <=> ADP + dUTP | cytosol | 2.7.4.6 | CP017183_1_1001 or CP017183_1_3125 | -
ATP:GDP phosphotransferase | ATP + GDP <=> ADP + GTP | cytosol | 2.7.4.6 | CP017183_1_1001 or CP017183_1_3125 | -
ATP:nucleoside-diphosphate phosphotransferase | ATP + NDP <=> ADP + NTP | cytosol | 2.7.4.6 | CP017183_1_1001 or CP017183_1_3125 | -
ATP:CDP phosphotransferase | ATP + CDP <=> ADP + CTP | cytosol | 2.7.4.6 | CP017183_1_1001 or CP017183_1_3125 | -
Anaerobic Cytosine desoxribonucleotide-triphosphate reductase | H+ + Formate + CTP => H2O + CO2 + dCTP | cytosol | 1.1.98.6 | CP017183_1_466 | -
ATP:dCDP phosphotransferase | ATP + dCDP <=> ADP + dCTP | cytosol | 2.7.4.6 | CP017183_1_1001 or CP017183_1_3125 | -
ATP:IDP phosphotransferase | ATP + IDP <=> ADP + ITP | cytosol | 2.7.4.6 | CP017183_1_1001 or CP017183_1_3125 | -
ATP:dTDP phosphotransferase | ATP + dTDP <=> ADP + TTP | cytosol | 2.7.4.6 | CP017183_1_1001 or CP017183_1_3125 | -
ATP:dIDP phosphotransferase | ATP + dIDP <=> ADP + dITP | cytosol | 2.7.4.6 | CP017183_1_1001 or CP017183_1_3125 | -
Anaerobic Adenosine desoxribonucleotide-triphosphate reductase | H+ + ATP + Formate => H2O + CO2 + dATP | cytosol | 1.1.98.6 | CP017183_1_466 | -
ATP:dADP phosphotransferase | ATP + dADP <=> ADP + dATP | cytosol | 2.7.4.6 | CP017183_1_1001 or CP017183_1_3125 | -
Anaerobic Guanine desoxribonucleotide-triphosphate reductase | H+ + Formate + GTP => H2O + CO2 + dGTP | cytosol | 1.1.98.6 | CP017183_1_466 | -
ATP:dGDP phosphotransferase | ATP + dGDP <=> ADP + dGTP | cytosol | 2.7.4.6 | CP017183_1_1001 or CP017183_1_3125 | -
2'-Deoxyadenosine 5'-diphosphate:oxidized-thioredoxin 2'-oxidoreductase | ADP + trdrd => H2O + dADP + trdox | cytosol | 1.17.4.1 | (CP017183_1_2930 or CP017183_1_3332) and (CP017183_1_2931 or CP017183_1_3333) | -
2'-Deoxyribonucleoside diphosphate:oxidized-thioredoxin 2'-oxidoreductase | H2O + trdox + 2'-Deoxyribonucleoside diphosphate <=> trdrd + Ribonucleoside diphosphate | cytosol | 1.17.4.1 | (CP017183_1_2930 or CP017183_1_3332) and (CP017183_1_2931 or CP017183_1_3333) | -
2'-Deoxyguanosine 5'-diphosphate:oxidized-thioredoxin 2'-oxidoreductase | GDP + trdrd => H2O + dGDP + trdox | cytosol | 1.17.4.1 | (CP017183_1_2930 or CP017183_1_3332) and (CP017183_1_2931 or CP017183_1_3333) | -
2'-Deoxyuridine 5'-diphosphate:oxidized-thioredoxin 2'-oxidoreductase | UDP + trdrd => H2O + dUDP + trdox | cytosol | 1.17.4.1 | (CP017183_1_2930 or CP017183_1_3332) and (CP017183_1_2931 or CP017183_1_3333) | -
2'-Deoxycytidine diphosphate:oxidized-thioredoxin 2'-oxidoreductase | CDP + trdrd => H2O + dCDP + trdox | cytosol | 1.17.4.1 | (CP017183_1_2930 or CP017183_1_3332) and (CP017183_1_2931 or CP017183_1_3333) | -

Genes: CP017183_1_1001, CP017183_1_3125, CP017183_1_2930, CP017183_1_3332, CP017183_1_2931, CP017183_1_3333, CP017183_1_466